One subsystem of 449673.7 (emmamglass/ProbioticsAndWomensHealth), a genome-scale metabolic model of Bacteroides stercoris ATCC 43183: 7 reactions and 11 genes.
The model file names no subsystems; reactions are grouped by the subsystem or pathway that their identifiers have in BiGG, VMH, KEGG or MetaCyc, so a group may be only a fragment of its pathway.
Gene identifiers with a prefix, such as bun:Bun01g_20850, appear to be sequence matches in KEGG and can belong to other species.

1. Fructose-Bisphosphate Aldolase, Putative, EC 4.1.2.13
   Glycerone-phosphate + Glyceraldehyde3-phosphate <-> D-fructose-1,6-bisphosphate  (cytosol)
   Genes: bun:Bun01g_20850 or bdo:EL88_02840

2. Fructose-1,6-Bisphosphatase, Putative / D-Fructose-1,6-Bisphosphate 1-Phosphohydrolase, Putative / Fbpase, Putative, EC 3.1.3.11
   D-fructose-1,6-bisphosphate + H2O <-> D-fructose-6-phosphate + Phosphate  (cytosol)
   Genes: bun:Bun01g_23310

3. Phosphofructokinase, EC 2.7.1.11
   ATP + D-fructose-6-phosphate <-> ADP + H+ + D-fructose-1,6-bisphosphate  (cytosol)
   Genes: bun:Bun01g_37660 or bcel:BcellWH2_02479 or parc:CI960_00605

4. S-FORMYLGLUTATHIONE-HYDROLASE-RXN, EC 3.1.2.12
   S-Formylglutathione + H2O <-> GSH + Formate + H+  (cytosol)
   Genes: pgi:PG_0425

5. Formate dehydrogenase (NADP+), EC 1.17.1.10, 1.2.1.43
   NADP + Formate -> NADPH + CO2  (cytosol)
   Genes: das:Daes_1334

6. Hydrogen:Coenzyme F420 Oxidoreductase, EC 1.12.98.1
   Coenzyme F420 + H+ + H2 <-> Reduced coenzyme F420  (cytosol)
   Genes: mwo:MWSIV6_0735

7. 5,10-methylenetetrahydromethanopterin:glycine hydroxymethyltransferase, EC 2.1.2.-, 2.1.2.1
   H4MPT + L-Serine <-> 5,10-Methylenetetrahydromethanopterin + H2O + Glycine  (cytosol)
   Genes: aji:C0Z10_10315 or bun:Bun01g_27000

Genes: bun:Bun01g_23310, bun:Bun01g_20850, bdo:EL88_02840, pgi:PG_0425, bun:Bun01g_37660, bcel:BcellWH2_02479, parc:CI960_00605, das:Daes_1334, mwo:MWSIV6_0735, aji:C0Z10_10315, bun:Bun01g_27000

Subsystem: Methane metabolism